# Nucleotide metabolism - Bacteroides ovatus
KEGG pathway boa01232
Organism: Bacteroides ovatus (Prokaryotes > Bacteria > Bacteroidota > Bacteroides)
The steps and any description are KEGG's general ones. This genome's genes are matched to them by orthology.
Class: Pathway map

Guanine ribonucleotide biosynthesis, IMP => GDP,GTP (module M00050, complete in this genome):
(1) IMP => Xanthosine 5'-phosphate. IMP + NAD+ + H2O <=> Xanthosine 5'-phosphate + NADH + H+ (R01130, EC 1.1.1.205). Catalysed by IMP dehydrogenase: guaB (Bovatus_03970).
(2) Xanthosine 5'-phosphate => GMP. ATP + Xanthosine 5'-phosphate + Ammonia <=> AMP + Diphosphate + GMP (R01230, EC 6.3.5.2). Catalysed by GMP synthase (glutamine-hydrolysing): guaA_1 (Bovatus_02413), guaA_2 (Bovatus_04532). Alternatively: ATP + Xanthosine 5'-phosphate + L-Glutamine + H2O <=> AMP + Diphosphate + GMP + L-Glutamate (R01231, EC 6.3.5.2). Catalysed by GMP synthase (glutamine-hydrolysing): guaA_1, guaA_2.
(3) GMP <=> GDP. ATP + GMP <=> ADP + GDP (R00332, EC 2.7.4.8). Catalysed by guanylate kinase: gmk (Bovatus_01960).
(4) GDP <=> GTP. ATP + GDP <=> ADP + GTP (R00330, EC 2.7.4.6). Catalysed by nucleoside-diphosphate kinase: ndk (Bovatus_04042).

Pyrimidine ribonucleotide biosynthesis, UMP => UDP/UTP,CDP/CTP (module M00052, complete in this genome):
(1) UMP <=> UDP. ATP + UMP <=> ADP + UDP (R00158, EC 2.7.4.22). Catalysed by uridylate kinase: pyrH (Bovatus_02306).
(2) UDP <=> UTP. ATP + UDP <=> ADP + UTP (R00156, EC 2.7.4.6). Catalysed by nucleoside-diphosphate kinase: ndk.
(3) UTP => CTP. ATP + UTP + Ammonia <=> ADP + Orthophosphate + CTP (R00571, EC 6.3.4.2). Catalysed by CTP synthase: pyrG (Bovatus_01137). Alternatively: ATP + UTP + L-Glutamine + H2O <=> ADP + Orthophosphate + CTP + L-Glutamate (R00573, EC 6.3.4.2). Catalysed by CTP synthase: pyrG.
(4) CTP <=> CDP. ATP + CDP <=> ADP + CTP (R00570, EC 2.7.4.6). Catalysed by nucleoside-diphosphate kinase: ndk.

Adenine ribonucleotide biosynthesis, IMP => ADP,ATP (module M00049, complete in this genome):
(1) IMP => N6-(1,2-Dicarboxyethyl)-AMP. GTP + IMP + L-Aspartate <=> GDP + Orthophosphate + N6-(1,2-Dicarboxyethyl)-AMP (R01135, EC 6.3.4.4). Catalysed by adenylosuccinate synthase: purA (Bovatus_01903).
(2) N6-(1,2-Dicarboxyethyl)-AMP => AMP. N6-(1,2-Dicarboxyethyl)-AMP <=> Fumarate + AMP (R01083, EC 4.3.2.2). Catalysed by adenylosuccinate lyase: purB (Bovatus_03986).
(3) AMP <=> ADP. ATP + AMP <=> 2 ADP (R00127, EC 2.7.4.3). Catalysed by adenylate kinase: adk (Bovatus_04640).
(4) ADP <=> ATP. ATP + NDP <=> ADP + Nucleoside triphosphate (R00331, EC 2.7.4.6). Catalysed by nucleoside-diphosphate kinase: ndk.

Deoxyribonucleotide biosynthesis, ADP/GDP/CDP/UDP => dATP/dGTP/dCTP/dUTP (module M00053, partly present):
(1) ADP => dADP. dADP + Thioredoxin disulfide + H2O <=> Thioredoxin + ADP (R02017, EC 1.17.4.1). Catalysed by ribonucleoside-diphosphate reductase alpha chain: nrdZ (Bovatus_02216).
(2) dADP <=> dATP. ATP + dADP <=> ADP + dATP (R01137, EC 2.7.4.6). Catalysed by nucleoside-diphosphate kinase: ndk.
(3) New starting compound: GDP => dGDP. dGDP + Thioredoxin disulfide + H2O <=> GDP + Thioredoxin (R02019, EC 1.17.4.1). Catalysed by ribonucleoside-diphosphate reductase alpha chain: nrdZ.
(4) dGDP <=> dGTP. ATP + dGDP <=> ADP + dGTP (R01857, EC 2.7.4.6). Catalysed by nucleoside-diphosphate kinase: ndk.
(5) New starting compound: CDP => dCDP. dCDP + Thioredoxin disulfide + H2O <=> Thioredoxin + CDP (R02024, EC 1.17.4.1). Catalysed by ribonucleoside-diphosphate reductase alpha chain: nrdZ.
(6) dCDP <=> dCTP. ATP + dCDP <=> ADP + dCTP (R02326, EC 2.7.4.6). Catalysed by nucleoside-diphosphate kinase: ndk.
(7) New starting compound: UDP <=> dUDP. dUDP + Thioredoxin disulfide + H2O <=> Thioredoxin + UDP (R02018, EC 1.17.4.1). Catalysed by ribonucleoside-diphosphate reductase alpha chain: nrdZ.
(8) dUDP <=> dUTP. ATP + dUDP <=> ADP + dUTP (R02331, EC 2.7.4.6). Catalysed by nucleoside-diphosphate kinase: ndk.

Pyrimidine deoxyribonucleotide biosynthesis, UDP => dTTP (module M00938, partly present):
(1) UDP <=> dUDP. Reaction R02018 (nrdZ), as in step 7 of module M00053.
(2) dUDP <=> dUTP. Reaction R02331 (ndk), as in step 8 of module M00053.
(3) dUTP => dUMP. dUTP + H2O <=> dUMP + Diphosphate (R02100, EC 3.6.1.23). Catalysed by dUTP diphosphatase: dut (Bovatus_03596).
(4) dUMP => dTMP. dUMP + 5,10-Methylenetetrahydrofolate <=> Dihydrofolate + dTMP (R02101, EC 2.1.1.45). Catalysed by thymidylate synthase: thyA2 (Bovatus_02076).
(5) dTMP => dTDP. Reaction R02094. No gene is listed for this step.
(6) dTDP <=> dTTP. ATP + dTDP <=> ADP + dTTP (R02093, EC 2.7.4.6). Catalysed by nucleoside-diphosphate kinase: ndk.

Adenine ribonucleotide degradation, AMP => Urate (module M00958, partly present):
(1) AMP => IMP. Reaction R00181. No gene is listed for this step.
(2) IMP => Inosine. IMP + H2O <=> Inosine + Orthophosphate (R01126, EC 3.1.3.5). Catalysed by 5'-nucleotidase: yfkN_2 (Bovatus_02639); 5'/3'-nucleotidase: surE (Bovatus_04287).
(3) From the substrate of step 1: AMP => Adenosine. AMP + H2O <=> Adenosine + Orthophosphate (R00183, EC 3.1.3.5). Catalysed by 5'-nucleotidase: yfkN_2; 5'/3'-nucleotidase: surE.
(4) Adenosine => Inosine. Adenosine + H2O <=> Inosine + Ammonia (R01560, EC 3.5.4.4). Catalysed by purine-nucleoside/S-methyl-5'-thioadenosine phosphorylase / adenosine deaminase: Bovatus_04642.
(5) Inosine <=> Hypoxanthine. Inosine + Orthophosphate <=> Hypoxanthine + alpha-D-Ribose 1-phosphate (R01863, EC 2.4.2.1). Catalysed by purine-nucleoside phosphorylase: punA (Bovatus_02451); purine-nucleoside/S-methyl-5'-thioadenosine phosphorylase / adenosine deaminase: Bovatus_04642.
(6) Hypoxanthine => Xanthine. Reaction R01768 or R01769. No gene is listed for this step.
(7) Xanthine => Urate. Reaction R02103 or R02107. No gene is listed for this step.

Guanine ribonucleotide degradation, GMP => Urate (module M00959, partly present):
(1) GMP => Guanosine. GMP + H2O <=> Guanosine + Orthophosphate (R01227, EC 3.1.3.5). Catalysed by 5'-nucleotidase: yfkN_2; 5'/3'-nucleotidase: surE.
(2) Guanosine <=> Guanine. Guanosine + Orthophosphate <=> Guanine + alpha-D-Ribose 1-phosphate (R02147, EC 2.4.2.1). Catalysed by purine-nucleoside phosphorylase: punA; purine-nucleoside/S-methyl-5'-thioadenosine phosphorylase / adenosine deaminase: Bovatus_04642.
(3) Guanine => Xanthine. Guanine + H2O <=> Xanthine + Ammonia (R01676, EC 3.5.4.3). Catalysed by guanine deaminase: guaD (Bovatus_00163).
(4) Xanthine => Urate. Reaction R02103 or R02107. No gene is listed for this step.

Further reactions:
* AMP => Adenine. AMP + H2O <=> Adenine + D-Ribose 5-phosphate (R00182, EC 3.2.2.4). Catalysed by AMP nucleosidase: amn (Bovatus_00758).
* Adenine <=> AMP. AMP + Diphosphate <=> Adenine + 5-Phospho-alpha-D-ribose 1-diphosphate (R00190, EC 2.4.2.7). Catalysed by adenine phosphoribosyltransferase: apt (Bovatus_03358).
* Hypoxanthine => IMP. IMP + Diphosphate <=> Hypoxanthine + 5-Phospho-alpha-D-ribose 1-diphosphate (R01132, EC 2.4.2.8). Catalysed by hypoxanthine phosphoribosyltransferase: hpt (Bovatus_04639).
* dGTP => Deoxyguanosine. dGTP + H2O <=> Deoxyguanosine + Triphosphate (R01856, EC 3.1.5.1). Catalysed by dGTPase: dgt (Bovatus_03595).
* dGMP => Deoxyguanosine. dGMP + H2O <=> Deoxyguanosine + Orthophosphate (R01968, EC 3.1.3.5). Catalysed by 5'-nucleotidase: yfkN_2; 5'/3'-nucleotidase: surE.
* Deoxyguanosine <=> Guanine. Deoxyguanosine + Orthophosphate <=> Guanine + 2-Deoxy-D-ribose 1-phosphate (R01969, EC 2.4.2.1). Catalysed by purine-nucleoside phosphorylase: punA.
* Guanine => GMP. GMP + Diphosphate <=> Guanine + 5-Phospho-alpha-D-ribose 1-diphosphate (R01229, EC 2.4.2.22, 2.4.2.8). Catalysed by hypoxanthine phosphoribosyltransferase: hpt; xanthine phosphoribosyltransferase: xpt (Bovatus_00275).
* dGMP <=> dGDP. ATP + dGMP <=> ADP + dGDP (R02090, EC 2.7.4.8). Catalysed by guanylate kinase: gmk.
* Uracil => UMP. UMP + Diphosphate <=> Uracil + 5-Phospho-alpha-D-ribose 1-diphosphate (R00966, EC 2.4.2.9). Catalysed by uracil phosphoribosyltransferase: upp (Bovatus_02856).
* UMP => Uridine. UMP + H2O <=> Uridine + Orthophosphate (R00963, EC 3.1.3.5, 3.1.3.-). Catalysed by 5'-nucleotidase: yfkN_2; 5'/3'-nucleotidase: surE; pyrimidine 5'-nucleotidase: yfnB (Bovatus_02332).
* Uridine => UMP. ATP + Uridine <=> ADP + UMP (R00964, EC 2.7.1.48). Catalysed by uridine kinase: udk (Bovatus_00077), thrZ (Bovatus_02677).
* Uridine => UMP. GTP + Uridine <=> GDP + UMP (R00968, EC 2.7.1.48). Catalysed by uridine kinase: udk, thrZ.
* Uridine <=> Uracil. Uridine + Orthophosphate <=> Uracil + alpha-D-Ribose 1-phosphate (R01876, EC 2.4.2.3). Catalysed by uridine phosphorylase: deoD (Bovatus_04744).
* CMP => Cytidine. CMP + H2O <=> Cytidine + Orthophosphate (R00511, EC 3.1.3.5, 3.1.3.-). Catalysed by 5'-nucleotidase: yfkN_2; 5'/3'-nucleotidase: surE; pyrimidine 5'-nucleotidase: yfnB.
* Cytidine => CMP. ATP + Cytidine <=> ADP + CMP (R00513, EC 2.7.1.48). Catalysed by uridine kinase: udk, thrZ.
* CMP <=> CDP. ATP + CMP <=> ADP + CDP (R00512, EC 2.7.4.25). Catalysed by CMP/dCMP kinase: cmk (Bovatus_02098).
* Cytidine => CMP. GTP + Cytidine <=> GDP + CMP (R00517, EC 2.7.1.48). Catalysed by uridine kinase: udk, thrZ.
* Cytidine => Uridine. Cytidine + H2O <=> Uridine + Ammonia (R01878, EC 3.5.4.5). Catalysed by cytidine deaminase: cdd (Bovatus_01623).
* dCMP => dUMP. dCMP + H2O <=> dUMP + Ammonia (R01663, EC 3.5.4.12). Catalysed by dCMP deaminase: tadA_2 (Bovatus_04527).
* dUMP => Deoxyuridine. dUMP + H2O <=> Deoxyuridine + Orthophosphate (R02102, EC 3.1.3.5, 3.1.3.-). Catalysed by 5'-nucleotidase: yfkN_2; 5'/3'-nucleotidase: surE; pyrimidine 5'-nucleotidase: yfnB.
* Deoxyuridine => dUMP. ATP + Deoxyuridine <=> ADP + dUMP (R02099, EC 2.7.1.21). Catalysed by thymidine kinase: tdk (Bovatus_02336).
* dCMP => Deoxycytidine. dCMP + H2O <=> Deoxycytidine + Orthophosphate (R01664, EC 3.1.3.5, 3.1.3.-). Catalysed by 5'-nucleotidase: yfkN_2; 5'/3'-nucleotidase: surE; pyrimidine 5'-nucleotidase: yfnB.
* dCMP <=> dCDP. ATP + dCMP <=> ADP + dCDP (R01665, EC 2.7.4.25). Catalysed by CMP/dCMP kinase: cmk.
* Deoxycytidine => Deoxyuridine. Deoxycytidine + H2O <=> Deoxyuridine + Ammonia (R02485, EC 3.5.4.5). Catalysed by cytidine deaminase: cdd.
* dTMP => Thymidine. dTMP + H2O <=> Thymidine + Orthophosphate (R01569, EC 3.1.3.5, 3.1.3.-). Catalysed by 5'-nucleotidase: yfkN_2; 5'/3'-nucleotidase: surE; pyrimidine 5'-nucleotidase: yfnB.
* Thymidine => dTMP. ATP + Thymidine <=> ADP + dTMP (R01567, EC 2.7.1.21). Catalysed by thymidine kinase: tdk.
* dTTP => dTMP. dTTP + H2O <=> dTMP + Diphosphate (R11323, EC 3.6.1.-). Catalysed by nucleoside triphosphate pyrophosphatase: maf (Bovatus_01757).
* Adenosine <=> Adenine. Adenosine + Orthophosphate <=> Adenine + alpha-D-Ribose 1-phosphate (R01561, EC 2.4.2.1). Catalysed by purine-nucleoside phosphorylase: punA; purine-nucleoside/S-methyl-5'-thioadenosine phosphorylase / adenosine deaminase: Bovatus_04642.
* Xanthine => Xanthosine 5'-phosphate. Xanthosine 5'-phosphate + Diphosphate <=> Xanthine + 5-Phospho-alpha-D-ribose 1-diphosphate (R02142, EC 2.4.2.22, 2.4.2.8). Catalysed by hypoxanthine phosphoribosyltransferase: hpt; xanthine phosphoribosyltransferase: xpt.
* Xanthosine 5'-phosphate => Xanthosine. Xanthosine 5'-phosphate + H2O <=> Xanthosine + Orthophosphate (R02719, EC 3.1.3.5). Catalysed by 5'-nucleotidase: yfkN_2; 5'/3'-nucleotidase: surE.
* Xanthosine <=> Xanthine. Xanthosine + Orthophosphate <=> Xanthine + alpha-D-Ribose 1-phosphate (R02297, EC 2.4.2.1). Catalysed by purine-nucleoside phosphorylase: punA.
* ATP => dATP. ATP + Formate <=> dATP + CO2 + H2O (R11634, EC 1.1.98.6). Catalysed by ribonucleoside-triphosphate reductase (formate): Bovatus_01430, nrdD (Bovatus_01976).
* GTP => dGTP. GTP + Formate <=> dGTP + CO2 + H2O (R11633, EC 1.1.98.6). Catalysed by ribonucleoside-triphosphate reductase (formate): Bovatus_01430, nrdD.
* UTP => UMP. UTP + H2O <=> UMP + Diphosphate (R00662, EC 3.6.1.-). Catalysed by nucleoside triphosphate pyrophosphatase: maf.
* UTP => dUTP. UTP + Formate <=> dUTP + CO2 + H2O (R11635, EC 1.1.98.6). Catalysed by ribonucleoside-triphosphate reductase (formate): Bovatus_01430, nrdD.
* CTP => CMP. CTP + H2O <=> CMP + Diphosphate (R00515, EC 3.6.1.-). Catalysed by nucleoside triphosphate pyrophosphatase: maf.
* CTP => dCTP. CTP + Formate <=> dCTP + CO2 + H2O (R11636, EC 1.1.98.6). Catalysed by ribonucleoside-triphosphate reductase (formate): Bovatus_01430, nrdD.
* XTP => Xanthosine 5'-phosphate. XTP + H2O <=> Xanthosine 5'-phosphate + Diphosphate (R02720, EC 3.6.1.66). Catalysed by XTP/dITP diphosphohydrolase: Bovatus_03225.
* dIDP <=> dITP. ATP + dIDP <=> ADP + dITP (R03530, EC 2.7.4.6). Catalysed by nucleoside-diphosphate kinase: ndk.
* dITP => 2'-Deoxyinosine 5'-phosphate. dITP + H2O <=> 2'-Deoxyinosine 5'-phosphate + Diphosphate (R03531, EC 3.6.1.66). Catalysed by XTP/dITP diphosphohydrolase: Bovatus_03225.
* 2'-Deoxyinosine 5'-phosphate => Deoxyinosine. 2'-Deoxyinosine 5'-phosphate + H2O <=> Deoxyinosine + Orthophosphate (R12958, EC 3.1.3.5). Catalysed by 5'-nucleotidase: yfkN_2; 5'/3'-nucleotidase: surE.
* Deoxyinosine <=> Hypoxanthine. Deoxyinosine + Orthophosphate <=> Hypoxanthine + 2-Deoxy-D-ribose 1-phosphate (R02748, EC 2.4.2.1). Catalysed by purine-nucleoside phosphorylase: punA.
* IDP <=> ITP. ATP + IDP <=> ADP + ITP (R00722, EC 2.7.4.6). Catalysed by nucleoside-diphosphate kinase: ndk.
* dAMP <=> dADP. ATP + dAMP <=> ADP + dADP (R01547, EC 2.7.4.3). Catalysed by adenylate kinase: adk.
* dAMP => Deoxyadenosine. dAMP + H2O <=> Deoxyadenosine + Orthophosphate (R02088, EC 3.1.3.5). Catalysed by 5'-nucleotidase: yfkN_2; 5'/3'-nucleotidase: surE.
* Deoxyadenosine <=> Adenine. Deoxyadenosine + Orthophosphate <=> Adenine + 2-Deoxy-D-ribose 1-phosphate (R02557, EC 2.4.2.1). Catalysed by purine-nucleoside phosphorylase: punA.

Modules complete in this genome:
* Adenine ribonucleotide biosynthesis, IMP => ADP,ATP (M00049)
* Guanine ribonucleotide biosynthesis, IMP => GDP,GTP (M00050)
* Pyrimidine ribonucleotide biosynthesis, UMP => UDP/UTP,CDP/CTP (M00052)
